One subsystem of Path2Models BMID000000141574, a genome-scale metabolic model of Bacillus megaterium (strain DSM 319): 4 reactions and 5 genes.
The model assigns no subsystems; reactions are grouped by the KEGG pathway of their KEGG reaction, so a group may be only a fragment of its pathway. Arrows are two-way because the pipeline did not curate directions.

- 2 5'-deoxyadenosine + 2 L-methionine zwitterion + Lipoyl-[acp] ⇌ 2 S-adenosyl-L-methionine + 2 a sulfur acceptor + octanoyl-[acyl-carrier protein] in the intracellular. octanoyl-[acp]:sulfur sulfurtransferase (EC 2.8.1.8), encoded by BMD_4971.
- 2 5'-deoxyadenosine + 2 L-methionine zwitterion + a [lipoyl-carrier protein] N6-lipoyl-L-lysine ⇌ 2 S-adenosyl-L-methionine + Protein N6-(octanoyl)lysine + 2 a sulfur acceptor in the intracellular. protein N6-(octanoyl)lysine:sulfur sulfurtransferase (EC 2.8.1.8), encoded by BMD_4971.
- AMP + a [lipoyl-carrier protein] N6-lipoyl-L-lysine ⇌ lipoyl-AMP(1-) + apoprotein in the intracellular. R07771 (EC 2.7.7.63), encoded by BMD_0611 or BMD_4467.
- H(+) + lipoate + ATP ⇌ diphosphate(3-) + lipoyl-AMP(1-) in the intracellular. ATP:lipoate adenylyltransferase (EC 2.7.7.63), encoded by BMD_0611 or BMD_4467 or MetaCyc_GIVX_611_MONOMER or MetaCyc_GIVX_4467_MONOMER.

Subsystem: Lipoic acid metabolism